One subsystem of KBase model GCF_000007485.1, a genome-scale metabolic model of Tropheryma whipplei str. Twist: 5 reactions and 2 genes.
The model file names no subsystems; reactions are grouped by the subsystem or pathway that their identifiers have in BiGG, VMH, KEGG or MetaCyc, so a group may be only a fragment of its pathway.

1. 5,10-methylenetetrahydrofolate:NADP+ oxidoreductase, EC 1.5.1.5
   NADP + 5-10-Methylenetetrahydrofolate <-> NADPH + 5-10-Methenyltetrahydrofolate  (cytosol)
   Genes: TWT_RS03620

2. 5,10-Methenyltetrahydrofolate 5-hydrolase(decyclizing), EC 3.5.4.9
   H2O + 5-10-Methenyltetrahydrofolate <-> H+ + 10-Formyltetrahydrofolate  (cytosol)
   Genes: TWT_RS03620

3. 5-Formyltetrahydrofolate cyclo-ligase (ADP-forming), EC 6.3.3.2
   ATP + 5-Formyltetrahydrofolate -> ADP + Phosphate + 5-10-Methenyltetrahydrofolate  (cytosol)
   Genes: TWT_RS03785

4. 5,6,7,8-Tetrahydrofolate:NADP+ oxidoreductase, EC 1.5.1.3
   NADPH + H+ + Dihydrofolate -> NADP + Tetrahydrofolate  (cytosol)

5. 5-methyltetrahydrofolate:NAD+ oxidoreductase, EC 1.5.1.20
   NADH + H+ + 5-10-Methylenetetrahydrofolate -> NAD + 5-Methyltetrahydrofolate  (cytosol)

Subsystem: One carbon pool by folate